AGORA2 Streptococcus mutans DSM 20523: Arginine and proline metabolism
Organism: Streptococcus mutans DSM 20523
21 reactions and 23 genes.

1. acetylglutamate kinase, EC 2.7.2.8
   N-acetyl-L-glutamate(2-) + ATP => N-acetyl-L-gamma-glutamyl phosphate(3-) + ADP  (cytosol)
   Genes: 1123310.3.196_19_1.peg
   MetaNetX MNXR382

2. acetylornithine transaminase, EC 2.6.1.11
   N(2)-acetyl-L-ornithine + 2-Oxoglutarate <=> 2-acetamido-5-oxopentanoate + L-glutamate  (cytosol)
   Genes: 1123310.3.197_7.peg
   MetaNetX MNXR30610

3. glutamate 5-kinase, EC 2.7.2.11
   ATP + L-glutamate => ADP + L-Glutamate 5-phosphate  (cytosol)
   Genes: 1123310.3.394.peg
   MetaNetX MNXR32778

4. Glutamate-5-semialdehyde dehydrogenase, reversible, EC 1.2.1.41
   L-Glutamate 5-phosphate + H+ + NADPH <=> L-Glutamate 5-semialdehyde + NADP+ + phosphate  (cytosol)
   Genes: 1123310.3.393.peg
   MetaNetX MNXR2454

5. Adenosylmethionine Decarboxylase, EC 4.1.1.50
   S-Adenosyl-L-methionine + H+ => S-Adenosylmethioninamine + CO2  (cytosol)
   Rhea 15984; KEGG R00178; MetaNetX MNXR95455

6. Agmantine deiminase, EC 3.5.3.12
   agmatinium(2+) + H2O => N-Carbamoylputrescine + Ammonium  (cytosol)
   Genes: B093_RS0102825 or aguA
   MetaNetX MNXR81576

7. amidase, EC 3.5.1.4
   4-Guanidinobutanamide + H2O => 4-Guanidinobutanoate + Ammonium  (cytosol)
   Genes: B093_RS0106740
   MetaNetX MNXR81677

8. L-Arginine:glycine amidinotransferase
   4-Aminobutanoate + L-arginine <=> 4-Guanidinobutanoate + Ornithine  (cytosol)
   Genes: B093_RS0101765

9. amidase, EC 3.5.1.4
   H2O + 2-Phenylacetamide => Ammonium + phenylacetate  (cytosol)
   Genes: B093_RS0106740
   MetaNetX MNXR81678

10. amidase, EC 3.5.1.4
   Acetamide + H2O => Acetate + Ammonium  (cytosol)
   Genes: B093_RS0106740
   MetaNetX MNXR81680

11. amidase, EC 3.5.1.4
   Acrylamide + H2O => acrylate + Ammonium  (cytosol)
   Genes: B093_RS0106740
   MetaNetX MNXR81681

12. Carbamate kinase, EC 2.7.2.2
   ATP + CO2 + Ammonium <=> ADP + Carbamoyl phosphate + 2 H+  (cytosol)
   Genes: B093_RS0102820 or arcC
   MetaNetX MNXR81878

13. N-acetylornithine carbamoyltransferase, EC 2.1.3.9
   N(2)-acetyl-L-ornithine + Carbamoyl phosphate => N-Acetyl-L-citrulline + phosphate  (cytosol)
   Genes: B093_RS0102705 or tkt
   MetaNetX MNXR8742

14. L-Erythro-4-Hydroxyglutamate:2-Oxoglutarate Aminotransferase, EC 2.6.1.1
   2-Oxoglutarate + erythro-4-hydroxy-L-glutamate(1-) => 4-hydroxy-2-oxoglutarate(2-) + L-glutamate  (cytosol)
   Genes: B093_RS0100295 or B093_RS0101080 or I6L88_RS02990 or B093_RS0106185
   MetaNetX MNXR33771

15. gamma-glutamyl-gamma aminobutyric acid dehydrogenase, EC 1.2.1.-
   gamma-glutamyl-gamma-butyraldehyde + H2O + NADP+ <=> gamma-glutamyl-gamma aminobutyric acid + 2 H+ + NADPH  (cytosol)
   Genes: B093_RS0107105 or I6L88_RS04405
   MetaNetX MNXR2598

16. Gamma-glutamyl-gamma aminobutyric acid dehydrogenase, NAD, EC 1.2.1.-
   gamma-glutamyl-gamma-butyraldehyde + H2O + NAD+ <=> gamma-glutamyl-gamma aminobutyric acid + 2 H+ + NADH  (cytosol)
   Genes: I6L88_RS04405 or B093_RS0107105
   MetaNetX MNXR85589

17. methylthioadenosine nucleosidase, EC 3.2.2.16
   5-Methylthioadenosine + H2O => 5-Methylthio-D-ribose + Adenine  (cytosol)
   Genes: B093_RS0104225 and B093_RS0104225
   MetaNetX MNXR3638

18. L-ProlineNADP+ 5-oxidoreductase, EC 1.5.1.2
   NADP+ + L-proline <=> 1-Pyrroline-5-carboxylate + 2 H+ + NADPH  (cytosol)
   Genes: proC or B093_RS0106905
   MetaNetX MNXR7299

19. L-ProlineNAD+ 5-Oxidoreductase, EC 1.5.1.2, 1.5.99.8
   NAD+ + L-proline => 1-Pyrroline-5-carboxylate + 2 H+ + NADH  (cytosol)
   Genes: proC or B093_RS0106905
   Rhea 14108; KEGG R01248; MetaNetX MNXR102303

20. Spermidine:putrescine 4-aminobutyltransferase
   Putrescine + Spermidine <=> trimethylenediaminium + Homospermidine  (cytosol)
   Genes: I6L88_RS01385 or B093_RS0104440

21. Putrescine:putrescine 4-aminobutyltransferase (ammonia-forming)
   2 Putrescine <=> Homospermidine + Ammonium  (cytosol)
   Genes: I6L88_RS01385 or B093_RS0104440